Homologous recombination - Bacillus subtilis subsp. subtilis 6051-HGW
KEGG pathway bsh03440
Organism: Bacillus subtilis subsp. subtilis 6051-HGW (Prokaryotes > Bacteria > Bacilli > Bacillus)
The steps and any description are KEGG's general ones. This genome's genes are matched to them by orthology.
Class: Genetic Information Processing > Replication and repair

Homologous recombination (HR) is essential for the accurate repair of DNA double-strand breaks (DSBs), potentially lethal lesions. HR takes place in the late S-G2 phase of the cell cycle and involves the generation of a single-stranded region of DNA, followed by strand invasion, formation of a Holliday junction, DNA synthesis using the intact strand as a template, branch migration and resolution. It is investigated that RecA/Rad51 family proteins play a central role. The breast cancer susceptibility protein Brca2 and the RecQ helicase BLM (Bloom syndrome mutated) are tumor suppressors that maintain genome integrity, at least in part, through HR.

Genes:
* yorK (BSU6051_20350): putative single-strand DNA-specific exonuclease,phage SPbeta [K07462; EC 3.1.-.-]
* recJ (BSU6051_27620): putative single-strand DNA-specific exonuclease RecJ [K07462; EC 3.1.-.-]
* ssbB (BSU6051_36310): single-strand DNA-binding protein SsbB [K03111]
* ssbA (BSU6051_40900): single-strand DNA-binding protein SsbA [K03111]
* recF (BSU6051_00040): DNA repair and genetic recombination factor RecF [K03629]
* recO (BSU6051_25280): DNA double strand break repair and homologous recombination factor RecO [K03584]
* recR (BSU6051_00210): DNA repair and recombination protein RecR [K06187]
* recA (BSU6051_16940): recombinase [K03553]
* polA (BSU6051_29090): DNA polymerase I PolA [K02335; EC 2.7.7.7]
* ruvA (BSU6051_27740): holliday junction DNA helicase RuvA [K03550]
* ruvB (BSU6051_27730): holliday junction DNA helicase, ATP-dependent component RuvB [K03551; EC 5.6.2.4]
* recG (BSU6051_15870): branch migrating ATP-dependent DNA helicase involved in DNA recombination and repair RecG [K03655; EC 5.6.2.4]
* yrrC (BSU6051_27480): YrrC [K03581; EC 3.1.11.5]
* yorL (BSU6051_20340): putative DNA polymerase, phage SPbeta [K02337; EC 2.7.7.7]
* dnaE (BSU6051_29230): DNA polymerase III alpha subunit DnaE [K02337; EC 2.7.7.7]
* polC (BSU6051_16580): DNA polymerase III alpha subunit PolC [K03763; EC 2.7.7.7]
* dnaN (BSU6051_00020): DNA polymerase III beta subunit DnaN [K02338; EC 2.7.7.7]
* dnaX (BSU6051_00190): DNA polymerase III gamma and tau subunits DnaX [K02343; EC 2.7.7.7]
* holA (BSU6051_25560): DNA polymerase delta subunit HolA [K02340; EC 2.7.7.7]
* holB (BSU6051_00310): DNA polymerase III delta' subunit HolB [K02341; EC 2.7.7.7]
* priA (BSU6051_15710): primosomal replication factor Y PriA [K04066; EC 5.6.2.4]
